One subsystem of NT5048 (franciscozorrilla/melanie_screen_GEMs), a genome-scale metabolic model of an organism or community that the file does not name: 3 reactions and 2 genes.
The model file names no subsystems; reactions are grouped by the subsystem or pathway that their identifiers have in BiGG, VMH, KEGG or MetaCyc, so a group may be only a fragment of its pathway.

reaction | equation | compartment | EC | gene rule | PMID
Benzoylsuccinyl-CoA thiolase | Coenzyme A + 4 H+ + O-Succinylbenzoyl-CoA ⇌ Succinyl-CoA + Benzoyl-CoA | cytosol | - | - | -
Succinyl:4-hydroxybenzoate CoA transferase | 4-Hydroxybenzoate + Succinyl-CoA ⇌ Succinate + 4 hydroxybenoyl CoA | cytosol | - | - | -
4-hydroxybenzoylCoA reducatse | 6 H+ + 4 hydroxybenoyl CoA + Ferredoxin (reduced form 4:2) → H2O + Benzoyl-CoA + Ferredoxin (oxidized form 4:2) | cytosol | - | NZ_CP070062_1_627 and NZ_CP070062_1_628 | -

Subsystem: Aromatic Compound degradation